1419876.0 (lanl/friendlyNets), a genome-scale metabolic model of Blastomonas sp. CACIA14H2: subsystems with one or two reactions
The model file names no subsystems; reactions are grouped by the subsystem or pathway that their identifiers have in BiGG, VMH, KEGG or MetaCyc, so a group may be only a fragment of its pathway.

Biosynthesis of siderophore group nonribosomal peptides
1. Isochorismate pyruvate-hydrolase, EC 3.3.2.1
   H2O + Isochorismate → Pyruvate + 2,3-Dihydroxy-2,3-dihydrobenzoate  (cytosol)
   Genes: ESZ87833.1

glycerol-3-phosphate to cytochrome bo oxidase electron transfer
1. sn-glycerol 3-phosphate:ubiquinone-8 oxidoreductase, EC 1.1.5.3, 1.1.99.5
   Glycerol-3-phosphate + Ubiquinone-8 → Glycerone-phosphate + Ubiquinol-8  (cytosol)
   Genes: ESZ87725.1
2. anaerobic glycerol-3-phosphate dehydrogenase, EC 1.1.5.3, 1.1.99.5
   Glycerol-3-phosphate + 2-Demethylmenaquinone 8 → Glycerone-phosphate + 2-Demethylmenaquinol 8  (cytosol)
   Genes: ESZ87725.1

(aminomethyl)phosphonate degradation
1. diphosphate phosphohydrolase, EC 3.6.1.1
   H2O + PPi → 2 Phosphate + H+  (cytosol)
   Genes: ESZ88472.1

Lysine degradation
1. glutarate-semialdehyde:NAD+ oxidoreductase, EC 1.2.1.20
   5-Oxopentanoate + H2O + NAD → Glutarate + NADH + 2 H+  (cytosol)
   Genes: ESZ89052.1 or ESZ87441.1
2. 6-Amino-2-oxohexanoate cyclation
   2-Oxo-6-aminocaproate → delta1-Piperideine-2-carboxylate + H2O + H+  (cytosol)

Polycyclic aromatic hydrocarbon degradation
1. 1-hydroxy-2-naphthoate,NADH:oxygen oxidoreductase (2-hydroxylating, decarboxylating), EC 1.14.13.1, 1.14.13.135
   1-Hydroxy-2-naphthoate + NADH + O2 + 2 H+ → 1,2-Naphthalenediol + H2O + NAD + CO2  (cytosol)
   Genes: ESZ87805.1

2-deoxy-D-glucose 6-phosphate degradation
1. 2-deoxy-D-gluconate 3-dehydrogenase, EC 1.1.1.125
   2-Deoxy-D-gluconate + NAD ⇌ 3-Dehydro-2-deoxy-D-gluconate + NADH + H+  (cytosol)
   Genes: ESZ87718.1

Inositol phosphate metabolism
1. 1D-myo-Inositol 1-phosphate phosphohydrolase, EC 3.1.3.25
   Inositol 1-phosphate + H2O → L-Inositol + Phosphate  (cytosol)
   Genes: ESZ85593.1 or ESZ87483.1
2. 1D-myo-Inositol 4-phosphate phosphohydrolase, EC 3.1.3.25
   Inositol 4-phosphate + H2O → Phosphate + L-Inositol  (cytosol)
   Genes: ESZ85593.1 or ESZ87483.1

Cyanoamino acid metabolism
1. (5-Glutamyl)-peptide:amino-acid 5-glutamyltransferase, EC 2.3.2.2
   L-3-Cyanoalanine + L-Glutamate ⇌ gamma-Glutamyl-beta-cyanoalanine + H2O  (cytosol)
   Genes: ESZ86210.1

L-lysine biosynthesis I
1. L-Aspartate-4-semialdehyde hydro-lyase (adding pyruvate and cyclizing), EC 4.2.1.52
   L-Aspartate4-semialdehyde + Pyruvate → Dihydrodipicolinate + 2 H2O + H+  (cytosol)
   Genes: ESZ88181.1

Carbon fixation in photosynthetic organisms
1. Sedoheptulose 1,7-bisphosphate D-glyceraldehyde-3-phosphate-lyase, EC 4.1.2.-, 4.1.2.13
   Sedoheptulose 1,7-bisphosphate ⇌ D-Erythrose4-phosphate + Glycerone-phosphate  (cytosol)
   Genes: ESZ87486.1
2. D-Fructose 6-phosphate:D-glyceraldehyde-3-phosphate glycolaldehyde transferase, EC 2.2.1.1
   D-fructose-6-phosphate + Glyceraldehyde3-phosphate ⇌ D-Xylulose5-phosphate + D-Erythrose4-phosphate  (cytosol)
   Genes: ESZ87489.1

1,3-propanediol biosynthesis (engineered)
1. D-glucose transport in via proton symport
   D-Glucose [extracellular space] + H+ [extracellular space] ⇌ D-Glucose [cytosol] + H+ [cytosol]
   Genes: ESZ86064.1

Lipoic acid metabolism
1. ATP:lipoate adenylyltransferase, EC 2.7.7.63
   Lipoate + ATP → Lipoyl-AMP + PPi  (cytosol)
   Genes: ESZ87917.1
2. ATP:lipoate adenylyltransferase, EC 2.7.7.63
   (R)-Lipoic acid + ATP → PPi + Lipoyl-AMP  (cytosol)
   Genes: ESZ87917.1

superoxide radicals degradation
1. Superoxide:superoxide oxidoreductase, EC 1.15.1.1
   O2 + H2O2 → 2 O2- + 2 H+  (cytosol)
   Genes: ESZ88597.1 or ESZ88644.1 or ESZ86427.1

choline-O-sulfate degradation
1. Choline sulfate sulfohydrolase, EC 3.1.6.6
   Choline sulfate + H2O → Sulfate + H+ + Choline  (cytosol)
   Genes: ESZ88106.1

Nitrogen metabolism
1. carbonate hydro-lyase (carbon-dioxide-forming), EC 4.2.1.1
   H+ + H2CO3 ⇌ H2O + CO2  (cytosol)
   Genes: ESZ88667.1
2. carbamate hydro-lyase, EC 3.5.1.110, 4.2.1.104
   Carbamate + 2 H+ → CO2 + NH3  (cytosol)

Dioxin degradation
1. salicylate,NADH:oxygen oxidoreductase (1-hydroxylating, decarboxylating), EC 1.14.13.1
   SALC + NADH + O2 + 2 H+ → Catechol + H2O + NAD + CO2  (cytosol)
   Genes: ESZ87805.1

rubber biosynthesis
1. Farnesyl diphosphate:Isopentenyl diphosphate farnesyl cistransferase, EC 2.5.1.-
   Isopentenyldiphosphate + Farnesyldiphosphate → trans,trans,cis-Geranylgeranyl diphosphate + PPi + H+  (cytosol)
   Genes: ESZ88167.1

formaldehyde oxidation II (glutathione-dependent)
1. S-(hydroxymethyl)glutathione:NADP+ oxidoreductase, EC 1.1.1.284
   NADP + S-(Hydroxymethyl)glutathione ⇌ NADPH + H+ + S-Formylglutathione  (cytosol)
   Genes: ESZ88246.1 or ESZ87637.1

ATP biosynthesis
1. F(1)-ATPase, EC 3.6.3.14, 7.1.2.2
   ADP [cytosol] + Phosphate [cytosol] + 4 H+ [extracellular space] ⇌ H2O [cytosol] + ATP [cytosol] + 3 H+ [cytosol]
   Genes: ESZ85553.1 or (ESZ86148.1 and ESZ86145.1 and ESZ85552.1 and ESZ86146.1 and ESZ86758.1 and ESZ86147.1) or ESZ85555.1 or ESZ85554.1

Geraniol degradation
1. 3-hydroxy-3-(4-methylpent-3-en-1-yl)glutaryl-CoA acetate-lyase (7-methyl-3-oxooct-6-enoyl-CoA-forming), EC 4.1.3.26, 4.1.3.4
   3-Hydroxy-3-(4-methylpent-3-en-1-yl)glutaryl-CoA ⇌ 7-Methyl-3-oxo-6-octenoyl-CoA + Acetate  (cytosol)
   Genes: ESZ85932.1

Butanoate metabolism
1. Acetoacetate:CoA ligase (AMP-forming), EC 6.2.1.16
   ATP + CoA + Acetoacetate → PPi + AMP + H+ + Acetoacetyl-CoA  (cytosol)
   Genes: ESZ88241.1 or ESZ88108.1 or ESZ88797.1 or ESZ86620.1 or ESZ86356.1 or ESZ87161.1 or ESZ88124.1 or ESZ88905.1 or ESZ85757.1 or ESZ87550.1 or ESZ87757.1 or ESZ88805.1 or ESZ89019.1

aerobic respiration I (cytochrome c)
1. dihydronicotinamide adenine dinucleotide-coenzyme Q reductase, EC 1.6.5.2, 1.6.5.3, 1.6.5.9
   NADH + H+ + Ubiquinone-8 → NAD + Ubiquinol-8  (cytosol)
   Genes: ESZ87874.1 or ESZ88436.1 or ESZ88824.1 or ESZ88191.1 or ESZ87263.1 or ESZ89064.1 or ESZ89032.1 or ESZ87608.1 or ESZ86128.1 or ESZ88941.1 or ESZ86615.1 or ESZ87813.1 or ESZ89060.1 or ESZ86621.1 or ESZ88119.1 or ESZ86858.1
2. fumarate reductase complex (i.e. FRD, involved in anaerobic respiration, repressed in aerobic respiration), EC 1.3.5.1, 1.3.99.1
   Succinate + Ubiquinone-8 ⇌ Fumarate + Ubiquinol-8  (cytosol)
   Genes: (ESZ87811.1 and ESZ86997.1 and ESZ86998.1) or ESZ87197.1 or ESZ86996.1

acetoin degradation
1. acetyl-CoA:acetoin O-acetyltransferase, EC 2.3.1.190
   ACTN + NAD + CoA ⇌ NADH + Acetyl-CoA + H+ + Acetaldehyde  (cytosol)
   Genes: ESZ87920.1 or ESZ86272.1 or ESZ86271.1 or ESZ87921.1

phenylmercury acetate degradation
1. Hg:NADP+ oxidoreductase, EC 1.16.1.1
   Hg + NADP ⇌ Hg2+ + NADPH + H+  (cytosol)
   Genes: ESZ88491.1

long-chain fatty acid activation
1. acyl-coenzyme A ligase, EC 6.2.1.3
   ATP + CoA + ocdca → PPi + AMP + H+ + strcoa  (cytosol)
   Genes: ESZ88241.1 or ESZ88108.1 or ESZ88797.1 or ESZ86620.1 or ESZ86356.1 or ESZ87161.1 or ESZ88124.1 or ESZ88905.1 or ESZ85757.1 or ESZ87550.1 or ESZ87757.1 or ESZ88805.1
2. acyl-coenzyme A ligase, EC 6.2.1.3
   ATP + CoA + Myristic acid → PPi + AMP + H+ + Myristoyl-CoA  (cytosol)
   Genes: ESZ88241.1 or ESZ88108.1 or ESZ88797.1 or ESZ86620.1 or ESZ86356.1 or ESZ87161.1 or ESZ88124.1 or ESZ88905.1 or ESZ85757.1 or ESZ87550.1 or ESZ87757.1 or ESZ88805.1

L-valine degradation I
1. isobutyryl-CoA dehydrogenase, EC 1.3.8.-
   FADH2 + Methacrylyl-CoA → FAD + H+ + Isobutyryl-CoA  (cytosol)
   Genes: ESZ88903.1

Glycerolipid metabolism
1. Glycerol:NAD+ oxidoreductase, EC 1.1.1.-, 1.1.1.1, 1.1.1.21
   NAD + Glycerol ⇌ D-Glyceraldehyde + NADH + H+  (cytosol)
   Genes: ESZ88778.1 or ESZ87823.1 or ESZ85654.1 or ESZ88846.1 or ESZ87924.1
2. D-Glyceraldehyde:NAD+ oxidoreductase, EC 1.2.1.3
   H2O + NAD + D-Glyceraldehyde → NADH + 2 H+ + Glycerate  (cytosol)
   Genes: ESZ85880.1 or ESZ87806.1 or ESZ87836.1 or ESZ87802.1

trehalose biosynthesis I
1. UDPglucose:D-glucose-6-phosphate 1-alpha-D-glucosyltransferase, EC 2.4.1.15
   UDP-glucose + D-glucose-6-phosphate ⇌ UDP + Trehalose 6-phosphate  (cytosol)
   Genes: ESZ88267.1

Flavonoid biosynthesis
1. Malonyl-CoA:4-Coumaroyl-CoA malonyltransferase(cyclizing), EC 2.3.1.74
   4-Coumaroyl-CoA + 3 H+ + 3 Malonyl-CoA → Isosalipurpol + 4 CoA + 3 CO2  (cytosol)
   Genes: ESZ87168.1

superpathway of histidine, purine, and pyrimidine biosynthesis
1. (S)-dihydroorotate:quinone oxidoreductase, EC 1.3.3.1, 1.3.5.2
   S-Dihydroorotate + Ubiquinone-8 → Orotate + Ubiquinol-8  (cytosol)
   Genes: ESZ86212.1

9-decynoate biosynthesis
1. acyl-[acyl-carrier-protein] synthetase  (n-C10:0), EC 6.2.1.20
   Decanoate + ATP + ACP → PPi + AMP + H+ + Decanoyl-ACP  (cytosol)
   Genes: ESZ88835.1 or ESZ88677.1

muropeptide degradation
1. L-alanyl-gamma-glutamate epimerase, EC 5.1.1.-, 5.1.1.20
   L-alanine-D-glutamate ⇌ L-alanine-L-glutamate  (cytosol)
   Genes: ESZ86938.1

pentose phosphate pathway (oxidative branch) I
1. D-glucose-6-phosphate:NADP+ 1-oxidoreductase, EC 1.1.1.363, 1.1.1.49
   NADP + D-glucose-6-phosphate ⇌ NADPH + H+ + 6-phospho-D-glucono-1-5-lactone  (cytosol)
   Genes: ESZ87155.1

aminopropanol phosphate biosynthesis II
1. L-2-amino-3-oxobutanoate decarboxylation (spontaneous)
   H+ + L-2-Amino-acetoacetate → Aminoacetone + CO2  (cytosol)
   Genes: ESZ87899.1

Sphingolipid metabolism
1. Palmitoyl-CoA:L-serine C-palmitoyltransferase (decarboxylating), EC 2.3.1.50
   L-Serine + H+ + Palmitoyl-CoA → 3-Dehydrosphinganine + CoA + CO2  (cytosol)
   Genes: ESZ88834.1

thiamine diphosphate biosynthesis I (E. coli)
1. thiamin phosphate synthase, EC 2.5.1.3
   (2R,5Z)-4-methyl-5-[2-(phosphonatooxy)ethylidene]-2,5-dihydro-1,3-thiazole-2-carboxylate + 2 H+ + 4-Amino-2-methyl-5-diphosphomethylpyrimidine → CO2 + PPi + Thiamine phosphate  (cytosol)
   Genes: ESZ87485.1

thiazole biosynthesis II (aerobic bacteria)
1. thiazole synthase, EC 2.8.1.10
   2 H2O + H+ + (2R,5Z)-4-methyl-5-[2-(phosphonatooxy)ethylidene]-2,5-dihydro-1,3-thiazole-2-carboxylate + C-terminal Gly-Gly residue → Iminoglycine + C-terminal Gly-NH-CH(2)-C(O)SH residue + 1-deoxy-D-xylulose5-phosphate  (cytosol)
   Genes: ESZ85704.1

biotin biosynthesis II
1. L-lysine:8-amino-7-oxononanoate aminotransferase, EC 2.6.1.105
   L-Lysine + 8-Amino-7-oxononanoate ⇌ Allysine + 7-8-Diaminononanoate  (cytosol)
   Genes: ESZ86570.1

pyruvate fermentation to acetate and lactate I
1. pyruvate:NAD+ 2-oxidoreductase (CoA-acetylating), EC 1.2.1.-, 1.2.1.M10, 1.2.4.1
   NAD + CoA + Pyruvate → NADH + CO2 + Acetyl-CoA  (cytosol)
   Genes: ESZ85781.1 or ESZ88546.1 or ESZ88545.1 or ESZ86173.1

ethylmalonyl-CoA pathway
1. RXN-8960, EC 4.2.1.148
   Mesaconyl-CoA + H2O ⇌ (2R,3S)-beta-methylmalyl-CoA  (cytosol)
   Genes: ESZ87848.1 or ESZ87801.1
2. RXN-8961
   (2R,3S)-beta-methylmalyl-CoA ⇌ Glyoxalate + Propionyl-CoA  (cytosol)
   Genes: ESZ85750.1

superpathway of bacteriochlorophyll a biosynthesis
1. rxn45223_c0
   Divinyl chlorophyllide a + 2 Oxidized-ferredoxins + 2 ADP + 2 Phosphate ⇌ 2 Reduced-ferredoxins + 2 H2O + 2 ATP + Divinylprotochlorophyllide  (cytosol)
   Genes: ESZ87587.1 or ESZ86647.1 or ESZ86639.1

methylerythritol phosphate pathway I
1. rxn43581_c0, EC 1.17.7.3
   Oxidized-flavodoxins + H2O + 1-Hydroxy-2-methyl-2-butenyl 4-diphosphate ⇌ Reduced-flavodoxins + 2 H+ + 2-C-methyl-D-erythritol2-4-cyclodiphosphate  (cytosol)
   Genes: ESZ85492.1

lipoate biosynthesis and incorporation III (Bacillus)
1. octanoyl:GcvH transferase, EC 2.3.1.181
   Gcv-H + Octanoyl-ACP ⇌ N(6)-octanoyl-L-lysine residue + H+ + ACP  (cytosol)
   Genes: ESZ87765.1

L-lysine degradation VII
1. RXN-8243
   H2O2 + 2-Oxo-6-aminocaproate → 5-Aminopentanoate + H2O + CO2  (cytosol)

superpathway of (Kdo)2-lipid A biosynthesis
1. D-arabinose-5-phosphate aldose-ketose-isomerase, EC 5.3.1.13
   D-Ribulose5-phosphate → D-Arabinose5-phosphate  (cytosol)

Lipid A-core biosynthesis (E. coli K-12)
1. heptosyltransferase I (LPS core synthesis), EC 2.4.-.-
   kdo2-lipid a + ADP-L-glycero-D-manno-heptose + 3 H+ → heptosyl-kdo2-lipidA + ADP  (cytosol)
2. heptosyltransferase II (LPS core synthesis), EC 2.-.-.-
   ADP-L-glycero-D-manno-heptose + heptosyl-kdo2-lipidA → ADP + heptosyl-heptosyl-kdo2-lipidA  (cytosol)

pyridoxal 5'-phosphate biosynthesis II
1. pyridoxal 5'-phosphate synthase (glutamine hydrolyzing), EC 4.3.3.6
   L-Glutamine + ribose-5-phosphate + Glyceraldehyde3-phosphate → 3 H2O + Phosphate + Pyridoxal phosphate + L-Glutamate + H+  (cytosol)

superpathway of fatty acid biosynthesis II (plant)
1. acetoacetyl-[acyl-carrier protein] reductase, EC 1.1.1.100
   NADPH + H+ + Acetoacetyl-ACP → Beta-3-hydroxybutyryl-ACPs + NADP  (cytosol)

fatty acid elongation -- saturated
1. beta-hydroxybutyryl acyl carrier protein dehydrase, EC 4.2.1.58
   Beta-3-hydroxybutyryl-ACPs → Crotonyl-ACPs + H2O  (cytosol)

palmitate biosynthesis I (animals and fungi)
1. Crotonyl-[acyl-carrier protein] reductase (NADP), EC 1.3.1.39
   NADPH + H+ + Crotonyl-ACPs → NADP + Butyryl-ACP  (cytosol)

L-histidine degradation V
1. rxn45106_c0, EC 2.6.1.58
   Pyruvate + L-Histidine → L-Alanine  (cytosol)

superpathway of pentose and pentitol degradation
1. rxn41185_c0, EC 1.2.99.-
   Glycolaldehyde + an oxidized electron carrier → H+ + Glycolate + A(H2)  (cytosol)

L-methionine biosynthesis I
1. rxn41492_c0
   Dehydroalanine → 2-iminiopropanoate  (cytosol)
2. rxn44493_c0
   H2O + 2-iminiopropanoate → NH3 + Pyruvate  (cytosol)

L-cysteine degradation II
1. rxn47875_c0
   L-Cysteine → H+ + H2S + Dehydroalanine  (cytosol)

sulfide oxidation III (persulfide dioxygenase)
1. S-sulfanylglutathione:oxygen oxidoreductase
   S-Sulfanylglutathione + O2 → (2S)-2-azaniumyl-5-{[(2R)-1-[(carboxylatomethyl)amino]-1-oxo-3-(sulfinatosulfanyl)propan-2-yl]amino}-5-oxopentanoate + H+  (cytosol)
2. rxn41401_c0
   H2O + (2S)-2-azaniumyl-5-{[(2R)-1-[(carboxylatomethyl)amino]-1-oxo-3-(sulfinatosulfanyl)propan-2-yl]amino}-5-oxopentanoate → GSH + Sulfite  (cytosol)

sulfur oxidation II (Fe+3-dependent)
1. R08677, EC 1.13.11.18
   GSH + S → S-Sulfanylglutathione  (cytosol)